Reactions with no subsystem in Intrasporangium chromatireducens Q5-1
Subsystem of 584657.9 (emmamglass/ProbioticsAndWomensHealth), a genome-scale metabolic model of Intrasporangium chromatireducens Q5-1. It holds 110 reactions and 190 genes.
Identifiers like ica:Intca_0708 are KEGG genes, often of other species, which seem to stand in for this genome's matching genes.

reaction | equation | compartment | EC | gene rule | PMID
2-oxoglutarate synthase | Succinyl-CoA + CO2 + H+ + Reducedferredoxin <-> 2-Oxoglutarate + CoA + Oxidizedferredoxin | cytosol | 1.2.7.3 | ica:Intca_0708 or ica:Intca_0709 or jte:ASJ30_02405 | -
(FeFe)-hydrogenase | 2 H+ + 2 Reducedferredoxin <-> 2 Oxidizedferredoxin + H2 | cytosol | 1.12.7.2, 1.12.99.- | mfo:Metfor_0144 or bih:BIP78_0246 or thg:TCELL_1277 or ppd:Ppro_3524 or nth:Nther_0884 | -
Hydrogen-sulfide:ferredoxin oxidoreductase | 7 H+ + Selenite + 6 Reducedferredoxin <-> 3 H2O + Selenide + 6 Oxidizedferredoxin | cytosol | 1.8.7.1 | lxl:KDY119_00918 | -
Hydrogen selenide:NADP+ oxidoreductase | 3 H2O + 3 NADPH + Selenide <-> 3 NADP + 10 H+ + Selenite | cytosol | 1.8.1.2 | - | -
Zeta Carotene Hydrogen Donor Oxygen Oxidoreductase | Neurosporene + H2 -> zeta-Carotene | cytosol | - | nml:Namu_2502 or nno:NONO_c55590 | -
Citrate Oxaloacetate-Lyase (Forming Acetate From The Pro-S Carboxymethyl Group Of Citrate) | Citrate <-> Acetate + Oxaloacetate | cytosol | 4.1.3.6 | ica:Intca_2586 or aef:GEV26_00910 or noy:EXE57_12380 or msp:Mspyr1_16410 | -
O3-Acetyl-L-serine acetate-lyase (adding hydrogen sulfide) | H2S2O3 + O-Acetyl-L-serine + trdrd <-> Acetate + H+ + Sulfite + L-Cysteine + trdox | cytosol | 2.5.1.47, 2.5.1.49 | thef:E1B22_10555 or rpm:RSPPHO_02409 or ica:Intca_1270 or teh:GKE56_08350 or ica:Intca_0303 or cms:CMS2340 or mmar:MODMU_0381 or pfla:Pflav_073950 | -
O-Succinylhomoserine (Thiol)-Lyase | L-Cysteine + O-Succinyl-L-homoserine -> Cystathionine + Succinate + H+ | cytosol | 2.5.1.48 | hhc:M911_16050 or ica:Intca_2324 or ica:Intca_0990 | -
Protein biosynthesis | 0.5 L-Alanine + 0.25 L-Arginine + 0.5 L-Asparagine + 0.5 L-Aspartate + 0.05 L-Cysteine + 0.25 L-Glutamine + 0.5 L-Glutamate + 0.5 Glycine + 0.05 L-Histidine + 0.5 L-Isoleucine + 0.5 L-Leucine + 0.5 L-Lysine + 0.25 L-Methionine + 0.5 L-Phenylalanine + 0.25 L-Proline + 0.5 L-Serine + 0.5 L-Threonine + 0.05 L-Tryptophan + 0.25 L-Tyrosine + 0.5 L-Valine + H2O + 20 ATP -> Protein biosynthesis + 20 ADP + 20 Phosphate | cytosol | - | - | -
Biomass Reaction | 0.4 Protein biosynthesis + 0.15 RNA transcription + 0.05 DNA replication + 0.05 Lipid + 0.2 Cofactor Pool + 20 H2O + 20 ATP -> Biomass + 20 ADP + 20 Phosphate | cytosol | - | - | -
Methanol Hydrogen Peroxide Oxidoreductase | Methanol + H2O2 -> Formaldehyde + 2 H2O | cytosol | 1.11.1.21, 1.11.1.6, 1.11.1.7 | rsa:RSal33209_0845 or ica:Intca_3408 | -
dimethylglycine dehydrogenase | Dimethylglycine + H2O + FAD <-> Formaldehyde + Sarcosine + FADH2 | cytosol | 1.5.99.2 | - | -
N-Acetylmuramoyl-Ala amidohydrolase | N-Acetylmuramoyl-Ala + H2O <-> N-Acetyl-D-muramoate + L-Alanine | cytosol | 3.5.1.28 | roc:HF520_02550 or oxy:HCG48_14790 or vni:VIBNI_B1446 or micg:GJV80_20440 or meg:DKB62_00245 or bkw:BkAM31D_21425 or ica:Intca_3639 or aun:AWM73_00700 or tpz:Tph_c18470 | -
rxn07391 | beta-Carotene -> Isorenieratene + 8 H+ | cytosol | - | hoh:Hoch_2162 or pei:H9L10_12920 | -
Acylphosphatase | 1,3-Bisphospho-D-glycerate + H2O -> 3-Phosphoglycerate + Phosphate + H+ | cytosol | 3.6.1.7 | serw:FY030_09950 | -
Acetaldehyde oxime hydro-lyase | Aldoxime <-> R-CN + H2O | cytosol | 4.99.1.5 | noh:G5V57_16060 | -
2-dehydro-L-idonate:NADP+ 5-oxidoreductase | 2-Dehydro-D-galactonate + NADP <-> 2,5-diketo-D-gluconate + NADPH + H+ | cytosol | 1.1.1.274 | ica:Intca_1229 or sro:Sros_7952 or phw:G7075_15435 | -
4-amino-4-deoxy-alpha-L-arabinopyranosyl ditrans,octacis-undecaprenyl phosphate:KDO2-lipid A 4-amino-4-deoxy-alpha-L-arabinopyranosyltransferase | kdo2-lipid a + Undecaprenyl phosphate alpha-L-Ara4N <-> alpha-Kdo-(2->4)-alpha-Kdo-(2->6)-[4-P-L-Ara4N]-lipid A + (2Z,6Z,10Z,14Z,18Z,22Z,26Z,30Z,34E,38E)-3,7,11,15,19,23,27,31,35,39,43-undecamethyltetratetraconta-2,6,10,14,18,22,26,30,34,38,42-undecaen-1-yl phosphate | cytosol | 2.4.2.43 | ebs:ECTOBSL9_1253 | -
Undecaprenyl Phosphate-Alpha-L-Ara4N Transferase | Lipid IV(A) + Undecaprenyl phosphate alpha-L-Ara4N <-> Lipid IIA + (2Z,6Z,10Z,14Z,18Z,22Z,26Z,30Z,34E,38E)-3,7,11,15,19,23,27,31,35,39,43-undecamethyltetratetraconta-2,6,10,14,18,22,26,30,34,38,42-undecaen-1-yl phosphate | cytosol | 2.4.2.43 | ebs:ECTOBSL9_1253 | -
Undecaprenyl Phosphate-Alpha-L-Ara4N Transferase | kdo2-lipid iva + Undecaprenyl phosphate alpha-L-Ara4N <-> 4'-alpha-L-Ara4N-alpha-KDO-(2->4)-alpha-KDO-(2->6)-lipid IVA + (2Z,6Z,10Z,14Z,18Z,22Z,26Z,30Z,34E,38E)-3,7,11,15,19,23,27,31,35,39,43-undecamethyltetratetraconta-2,6,10,14,18,22,26,30,34,38,42-undecaen-1-yl phosphate | cytosol | 2.4.2.43 | ebs:ECTOBSL9_1253 | -
UDP-glucose:ditrans,octacis-undecaprenyl-phosphate glucose phosphotransferase | UDP-glucose + (2Z,6Z,10Z,14Z,18Z,22Z,26Z,30Z,34E,38E)-3,7,11,15,19,23,27,31,35,39,43-undecamethyltetratetraconta-2,6,10,14,18,22,26,30,34,38,42-undecaen-1-yl phosphate <-> alpha-D-Glucopyranosyl-diphospho-ditrans,octacis-undecaprenol + UMP | cytosol | 2.7.8.31 | blag:BLTE_15470 or bxy:BXY_01710 | -
Geranylgeranyl Reductase | Geranylgeranyl diphosphate + NADPH + 5 H+ <-> NADP + Phytyl diphosphate | cytosol | - | meta:Y590_24640 | -
ATP:adenylylsulfate 3'-phosphotransferase | Adenylylselenate + ATP <-> 3'-Phosphoadenylylselenate + ADP + H+ | cytosol | 2.7.1.25 | brc:BCCGELA001_32535 or hoe:IMCC20628_04704 or rpd:RPD_1153 or cad:Curi_c25190 or nja:NSJP_1464 | -
CTP:tRNA cytidylyltransferase | tRNA with a 3' cytidine + CTP <-> tRNA with a 3' CC + PPi + H+ | cytosol | 2.7.7.72 | tphg:FUT81_10530 or dax:FDQ92_04285 or jpo:G7058_11125 or phy:AJ81_06595 or gvi:gll1453 | -
ATP:tRNA adenylyltransferase | tRNA with a 3' CC + ATP <-> tRNA with a 3' CCA end + PPi + H+ | cytosol | 2.7.7.72 | tphg:FUT81_10530 or dax:FDQ92_04285 or jpo:G7058_11125 or phy:AJ81_06595 or gvi:gll1453 | -
(3R)-3-hydroxyacyl-CoA hydro-lyase | (R)-3-Hydroxyacyl-CoA <-> trans-2-Enoyl-CoA + H2O | cytosol | 4.2.1.119 | naj:B1756_11370 or htu:Htur_2338 | -
rxn03282 | 5beta-Cholestane-3alpha,7alpha,26-triol + NAD <-> 3alpha,7alpha-Dihydroxy-5beta-cholestan-26-al + NADH + H+ | cytosol | 1.1.1.1 | rpa:RPA2018 or nog:GKE62_13780 or mlo:mlr1178 or halr:EFA46_010005 | -
3alpha,7alpha-Dihydroxy-5beta-cholestan-26-al:NAD+ oxidoreductase | H2O + NAD + 3alpha,7alpha-Dihydroxy-5beta-cholestan-26-al <-> 3alpha,7alpha-Dihydroxy-5beta-cholestanate + NADH + 2 H+ | cytosol | 1.2.1.3 | nml:Namu_1348 or rop:ROP_pROB02-01220 or ica:Intca_1221 or mauu:NCTC10437_04807 or ica:Intca_2146 or gob:Gobs_1939 or msa:Mycsm_04699 | -
Udp-N-Acetyl-D-Galactosamine:D-Glucuronyl-N-Acetyl-1,3-Beta-D-Galactosaminylproteoglycan Beta-1,4-N-Acetylgalactosaminyltransferase | D-Glucuronyl-N-acetyl-1,3-beta-D-galactosaminylproteoglycan + UDP-N-acetyl-D-galactosamine <-> N-Acetyl-beta-D-galactosaminyl-1,4-beta-D-glucuronyl-N-acetyl-1,3- beta-D-galactosaminylproteoglycan + UDP | cytosol | 2.4.1.175 | this:HZT40_01845 or pmu:PM0775 | -
Pled | 2 GTP <-> cdiGMP + 2 PPi + 2 H+ | cytosol | 2.7.7.65 | tjr:TherJR_1765 or bsed:DN745_08300 or scl:sce1764 or wsu:WS0414 or din:Selin_2550 or gba:J421_2715 or slac:SKTS_23530 or dov:DSCO28_27300 or mai:MICA_2186 or pcay:FRD00_14370 or rce:RC1_1532 or ade:Adeh_1368 or hoh:Hoch_0219 or acp:A2cp1_2397 or mbu:Mbur_1899 or nsa:Nitsa_1620 or wsu:WS0344 | -
4a-hydroxytetrahydrobiopterin hydro-lyase | 4a-Hydroxytetrahydrobiopterin <-> Dihydrobiopterin + H2O | cytosol | 4.2.1.96 | tsm:ASU32_18625 or celh:GXP71_02240 or xyl:ET495_07775 or lxl:KDY119_02137 | -
Monocarboxylic acid amide amidohydrolase | Monocarboxylic acid amide + H2O <-> NH3 + Carboxylic acid | cytosol | 3.5.1.4 | lagg:B0E33_10030 or ars:ADJ73_03865 or rer:RER_57950 or fbt:D770_25305 or vei:Veis_0353 or mvq:MYVA_1393 | -
(S)-2-Acetolactate pyruvate-lyase (carboxylating) | 2-Hydroxyethyl-ThPP + Pyruvate <-> TPP + (2S)-2-hydroxy-2-methyl-3-oxobutanoate | cytosol | 2.2.1.6 | mprt:ET475_02070 or ica:Intca_2362 or ica:Intca_2363 | -
(S)-2-Aceto-2-hydroxybutanoate pyruvate-lyase (carboxylating) | 2-Oxobutyrate + 2-Hydroxyethyl-ThPP <-> 2-Aceto-2-hydroxybutanoate + TPP | cytosol | 2.2.1.6 | mprt:ET475_02070 or ica:Intca_2362 or ica:Intca_2363 | -
2-Acetolactate pyruvate-lyase (carboxylating) | Pyruvate + 2-Hydroxyethyl-ThPP <-> TPP + ALCTT | cytosol | 2.2.1.6 | mprt:ET475_02070 or ica:Intca_2362 or ica:Intca_2363 | -
Cyanoglycoside glucohydrolase | Cyanoglycoside + H2O <-> Cyanohydrin + D-Glucose | cytosol | 3.2.1.21 | lxy:O159_27230 or mfol:DXT68_14260 or now:GBF35_11770 or cai:Caci_4651 | -
dTDPglucose 4-epimerase | dTDPglucose <-> dTDP-galactose | cytosol | 5.1.3.2 | ops:A8A54_03135 or ndk:I601_2784 or ica:Intca_0650 or dra:DR_0711 or kfl:Kfla_2495 | -
Dihydrolipoamide Dehydrogenase | NAD + Dihydrolipoamide <-> NADH + H+ + Lipoamide | cytosol | 1.8.1.4 | aqd:D1816_25410 or ica:Intca_2203 or mba:Mbar_A2696 or cthm:CFE_2278 or dru:Desru_3401 or ica:Intca_2017 | -
3-Methyl-2-Oxobutanoate:Lipoamide Oxidoreductase(Decarboxylating And Acceptor-2-Methylpropanoylating) | Lipoamide + H+ + 3-Methyl-2-oxobutanoate -> S-(2-Methylpropionyl)-dihydrolipoamide + CO2 | cytosol | 1.2.4.4 | micb:MicB006_5032 or stq:Spith_2022 | -
2-oxoisovalerate dehydrogenase, putative / 3-methyl-2-oxobutanoate dehydrogenase, putative / branched-chain alpha-keto acid dehydrogenase E1 alpha subunit, putative | 2-Oxo-3-methylvalerate + H+ + Lipoamide <-> S-(2-Methylbutanoyl)-dihydrolipoamide + CO2 | cytosol | 1.2.4.4 | micb:MicB006_5032 or stq:Spith_2022 | -
PYRUVATEDECARB-RXN | Pyruvate + H+ + Lipoamide -> CO2 + S-Acetyldihydrolipoamide | cytosol | 1.2.4.1 | dni:HX89_08960 or ica:Intca_0249 or ica:Intca_0248 or ica:Intca_2059 | -
[enzyme]-S-sulfanylcysteine:tRNA-uridine sulfurtransferase(ATP-hydrolysing) | tRNA uridine + C15812 + ATP <-> tRNA containing s2U + C15811 + PPi + AMP | cytosol | 2.8.1.4 | ica:Intca_2389 | -
Se-Adenosylselenohomocysteine hydrolase | Se-Adenosylselenohomocysteine + H2O <-> Selenohomocysteine + Adenosine | cytosol | 3.3.1.1 | ica:Intca_2510 | -
L-Serine hydro-lyase (adding homocysteine) | L-Serine + Selenohomocysteine <-> H2O + Selenocystathionine | cytosol | 4.2.1.22 | ica:Intca_0941 | -
Glucose 6-Phosphate Dehydrogenase (G6P-A) | NADP + 6-O-phosphonato-alpha-D-glucopyranose <-> NADPH + H+ + 6-phospho-D-glucono-1-5-lactone | cytosol | 1.1.1.49 | ica:Intca_1691 or ica:Intca_0182 | -
Atp:L-Selenomethione S-Adenosyltransferase | H2O + ATP + Selenomethionine <-> Se-Adenosylselenomethionine + Phosphate + PPi + H+ | cytosol | 2.5.1.6 | ica:Intca_1612 | -
2-Methyl-3-oxopropanoate:NAD+ oxidoreductase (CoA-propanoylating) | 3-Oxo-2-methylpropanoate + NAD + CoA <-> NADH + CO2 + Propionyl-CoA | cytosol | 1.2.1.27 | ica:Intca_1759 | -
ferreirin:NADP+ oxidoreductase | Dehydroferreirin + NADPH + 2 H+ <-> Ferreirin + NADP | cytosol | 1.3.1.45 | ica:Intca_1773 | -
2-Propyn-1-al:NAD+ oxidoreductase | 2-Propyn-1-al + H2O + NAD <-> Propynoate + NADH + 2 H+ | cytosol | 1.2.1.3 | nml:Namu_1348 or rop:ROP_pROB02-01220 or ica:Intca_1221 or mauu:NCTC10437_04807 or ica:Intca_2146 or gob:Gobs_1939 or msa:Mycsm_04699 | -
Udp Glucose Nad 6 Oxidoreductase | H2O + NAD + UDP-glucose -> NADH + 4 H+ + UDPglucuronate | cytosol | - | ica:Intca_1205 or bcv:Bcav_1006 | -
Alpha-D-Glucuronate:N-Acetyl-Beta-D-Galactosaminyl-(1->4)-Beta-D-Glucuronosyl-Proteoglycan 3-Beta-Glucuronosyltransferase | N-Acetyl-beta-D-galactosaminyl-(1->4)-beta-D- glucuronosylproteoglycan + UDPglucuronate <-> beta-D-Glucuronosyl-(1->3)-N-acetyl-beta-D-galactosaminyl-(1->4)- beta-D-glucuronosylproteoglycan + UDP | cytosol | 2.4.1.226 | this:HZT40_01845 or pmu:PM0775 | -
ATP:N-acetyl-D-glucosamine 1-phosphotransferase | ATP + N-Acetyl-beta-D-glucosamine <-> 2-acetamido-2-deoxy-1-O-phosphonato-alpha-D-glucopyranose + ADP + H+ | cytosol | 2.7.1.162 | pacd:EGX94_02510 or mro:MROS_1678 | -
Protein N6 Octanoyl Lysine Sulfur Sulfurtransferase | 2 S + S-Adenosyl-L-methionine + Protein N6-(octanoyl)lysine <-> Protein N6-(lipoyl)lysine + L-Methionine + H+ + 5'-Deoxyadenosine | cytosol | - | ica:Intca_2025 | -
NADH:(quinone-acceptor) oxidoreductase | Vitamin K + NADH + H+ <-> Reduced Vitamin K + NAD | cytosol | 1.6.5.2 | dat:HRM2_16600 or spyg:YGS_C3P0034 or phw:G7075_11330 or tim:GMBLW1_13230 or mph:MLP_36480 or pact:CA264_10595 | -
acetyl-CoA:phosphinothricin N-acetyltransferase | L-2-Amino-4-(hydroxymethylphosphinyl)butanoate + Acetyl-CoA <-> N-Acetylphinothricin + CoA + H+ | cytosol | 2.3.1.183 | sxi:SXIM_43020 | -
Alpha-Amylase, Amy3, Putative / 1,4-Alpha-D-Glucan Glucanohydrolase, Putative | Starch <-> Dextrin | cytosol | 3.2.1.1 | ica:Intca_2400 or nwr:E3U44_15235 | -
Fructokinase | ATP + D-Fructose <-> ADP + H+ + D-fructose-6-phosphate | cytosol | 2.7.1.1, 2.7.1.4 | ica:Intca_2694 | -
Aconitate Hydratase, Glyoxysome | Citrate <-> Isocitrate | cytosol | 4.2.1.3 | serw:FY030_06055 or jme:EEW87_008295 or mit:OCO_19580 | -
R05659 | 2-Inosose -> D-2,3-Diketo 4-deoxy-epi-inositol + H2O | cytosol | - | tdf:H9L22_15080 | -
(5-L-Glutamyl)-Peptide:Se-Methylselenocysteine 5-Glutamyltransferase | Se-Methylselenocysteine + (5-L-Glutamyl)-peptide <-> 5-L-Glutamyl-Se-methylselenocysteine + Peptide | cytosol | 2.3.2.2 | teh:GKE56_02500 or ica:Intca_1427 | -
gamma-glutamyltranspeptidase family protein | Leukotriene C4 + H2O <-> LTD4 + 2-Aminoglutaric acid | cytosol | 2.3.2.2 | teh:GKE56_02500 or ica:Intca_1427 | -
Gamma Glutamyl Beta Aminopropiononitrile Amidohydrolase | 2-Aminoglutaric acid + H+ + L-3-Cyanoalanine -> gamma-Glutamyl-3-aminopropiononitrile + H2O + CO2 | cytosol | - | teh:GKE56_02500 or ica:Intca_1427 | -
glutathione-disulfide reductase | NADH + H+ + Oxidized glutathione <-> NAD + 2 GSH | cytosol | 1.8.1.7 | mzh:Mzhil_1631 or ndk:I601_3579 | -
4-Carboxy-4-hydroxy-2-oxoadipate hydro-lyase | 4-Carboxy-4-hydroxy-2-oxoadipate <-> 4-Carboxy-2-oxo-3-hexenedioate + H2O | cytosol | 4.2.1.80 | rpy:Y013_15615 | -
R04592 | FAD + (25S)-3alpha,7alpha,12alpha-Trihydroxy-5beta-cholestan-26-oyl-CoA <-> 3alpha,7alpha,12alpha-Trihydroxy-5beta-cholest-24-enoyl-CoA + FADH2 | cytosol | 1.3.99.- | mlb:MLBr02563 | -
rxn03129 | 3alpha,7alpha-Dihydroxy-5beta-cholestanoyl-CoA + FAD <-> 3alpha,7alpha-Dihydroxy-5beta-cholest-24-enoyl-CoA + FADH2 | cytosol | 1.3.99.- | mlb:MLBr02563 | -
Purine-Nucleoside:Phosphate Ribosyltransferase | Purine + Ribose 1-phosphate -> Nebularine + Phosphate | cytosol | 2.4.2.1 | phw:G7075_10945 or acta:C1701_14275 | -
R07981_c | 2 1,3,7-Trimethyluric acid + 2 H2O + 3 O2 + 4 H+ -> 2 3,6,8-Trimethylallantoin + 2 CO2 + 2 H2O2 | cytosol | - | kqi:F1D05_01410 | -
Dolichyl-phosphate-D-mannose:protein O-D-mannosyltransferase | Protein serine + Dolichyl phosphate D-mannose <-> O-D-Mannosylprotein + H+ + Dolichyl phosphate | cytosol | 2.4.1.109 | ica:Intca_0902 | -
R05617_c | 14 Farnesylfarnesylgeraniol + 37 1-4-Dihydroxy-2-naphthoate <-> 27 CO2 + 14 PPi + 135 H+ + 47 2dmmq7 | cytosol | - | ica:Intca_0670 | -
Pyridoxal-Dependent Decarboxylase Family Protein | Sphingosine 1-phosphate + 2 H+ <-> Hexadecanal + Phosphoethanolamine | cytosol | 4.1.2.27 | phw:G7075_14725 | -
4-(phosphonooxy)threonine:NAD oxidoreductase | NAD + 4-(Phosphonooxy)-threonine -> NADH + CO2 + 3-Amino-2-oxopropyl phosphate | cytosol | 1.1.1.262 | rhj:HZY79_12550 | -
Histidinol dehydrogenase | H2O + 2 NAD + L-Histidinol <-> 2 NADH + 3 H+ + L-Histidine | cytosol | 1.1.1.23 | ica:Intca_1538 | -
Nicotinate Nucleotide Pyrophosphate Phosphoribosyltransferase Carboxylating | H+ + 5 PRPP + 3 Quinolinate -> 13 CO + 6 PPi + 3 Nicotinate ribonucleotide | cytosol | - | gbe:GbCGDNIH1_0642 | -
UDP-N-acetyl-D-glucosamine:protein-O-beta-N-acetyl-D-glucosaminyl transferase | [Protein]-L-serine + UDP-N-acetylglucosamine <-> [Protein]-3-O-(N-acetyl-D-glucosaminyl)-L-serine + UDP | cytosol | 2.4.1.255 | dfs:HGD76_03640 | -
(R,R)-Tartrate Carboxy-Lyase (D-Glycerate-Forming) | H+ + Tartrate -> CO2 + Glycerate | cytosol | 4.1.1.73 | ldn:H9L06_06540 | -
6-Phospho-Beta-D-Glucosyl-(1->4)-D-Glucose 6-Phosphoglucohydrolase | cellobiose 6-phoshate + H2O <-> beta-D-Glucose + beta-D-Glucose 6-phosphate | cytosol | 3.2.1.86 | phw:G7075_15980 | -
1.3.1.10-RXN | Acyl-[acyl-carrier protein] + NADP <-> trans-2,3-Dehydroacyl-[acyl-carrier protein] + NADPH + H+ | cytosol | 1.3.1.10, 1.3.1.104, 1.3.1.39 | aab:A4R43_12615 | -
3'(2'),5'-BISPHOSPHATE-NUCLEOTIDASE-RXN | H2O + Adenosine 3-5-bisphosphate -> Phosphate + AMP | cytosol | 3.1.3.7 | ica:Intca_2570 or dal:Dalk_2742 | -
RXN-10033 | NH3 + H+ + 5-Dehydroquinate -> 4 H2O + ABEE | cytosol | - | - | -
Cofactor Pool | 0.005 Mn2+ + 0.005 Na+ + 0.005 Ca2+ + 0.005 K+ + 0.005 BIOT + 0.005 PAN + 0.005 Pyridoxol + 0.005 Folate + 0.005 Nicotinamide + 0.005 ABEE + 0.005 Riboflavin + 0.005 Thiamin + 0.005 Co2+ + 0.005 Mg + 0.005 Fe2+ + 0.005 Cl- + 0.005 Acetyl-CoA + 0.0005 CoA + 0.0005 FAD + 0.005 NAD + 0.005 NADH + 0.005 NADP + 0.005 NADPH + 0.005 ATP + 0.005 ADP + 0.5 Phosphate + 0.005 PPi + 0.005 GTP + 0.005 GDP -> Cofactor Pool | cytosol | - | - | -
RNA transcription | 0.5 CTP + 0.5 UTP + 2 ATP + 0.5 GTP + H2O -> RNA transcription + 2 ADP + 2 Phosphate + PPi | cytosol | - | - | -
Fatty acid oxidation (octadecanoate) | 8 NADH + PPi + AMP + 9 Acetyl-CoA + 9 H+ + 8 FADH2 -> 8 H2O + ATP + 8 NAD + 9 CoA + 8 FAD + ocdca | cytosol | - | - | -
Phospholipase A1 (phosphatidate, n-C18:0) (periplasm) | 1,2-dioctadecanoyl-sn-glycerol 3-phosphate + H2O <-> 2-octadecanoyl-sn-glycerol 3-phosphate + H+ + ocdca | cytosol | 3.1.1.32 | - | -
Lysophospholipase L2 (2-acylglycerophosphotidate, n-C18:0) | H2O + 2-octadecanoyl-sn-glycerol 3-phosphate <-> 2 H+ + Glycerol-3-phosphate + ocdca | cytosol | 3.1.1.5 | - | -
Lysophospholipase L2 (2-acylglycerophosphotidate, n-C16:0) | 2-hexadecanoyl-sn-glycerol 3-phosphate + H2O <-> 2 H+ + Glycerol-3-phosphate + Palmitate | cytosol | 3.1.1.5 | - | -
Lysophospholipase L2 (2-acylglycerophosphotidate, n-C14:0) | 2-tetradecanoyl-sn-glycerol 3-phosphate + H2O <-> Myristic acid + 2 H+ + Glycerol-3-phosphate | cytosol | 3.1.1.5 | - | -
Phosphatidylglycerol synthase (n-C16:0) | CDP-1,2-dihexadecanoylglycerol + Glycerol-3-phosphate <-> Phosphatidylglycerophosphate dihexadecanoyl + CMP | cytosol | 2.7.8.5 | - | -
Lipid composition | 0.005 Diglucosyl-1,2 dimyristoylglycerol + 0.005 Phosphatidylglycerophosphate ditetradecanoyl + 0.005 Phosphatidylglycerophosphate dihexadecanoyl + 0.005 Phosphatidylglycerol dioctadecanoyl + 0.005 Diglucosyl-1,2 dipalmitoylglycerol + 0.005 Monoglucosyl-1,2 dipalmitoylglycerol + 0.005 Monoglucosyl-1,2 dimyristoylglycerol -> Lipid | cytosol | - | - | -
Phosphatidylglycerol synthase (n-C14:0) | CDP-1,2-ditetradecanoylglycerol + Glycerol-3-phosphate <-> Phosphatidylglycerophosphate ditetradecanoyl + CMP | cytosol | 2.7.8.5 | - | -
Phospholipase A1 (phosphatidate, n-C14:0) (periplasm) | H2O + 1,2-ditetradecanoyl-sn-glycerol 3-phosphate <-> H+ + Myristic acid + 2-tetradecanoyl-sn-glycerol 3-phosphate | cytosol | 3.1.1.32 | - | -
Phospholipase A1 (phosphatidate, n-C16:0) (periplasm) | 1,2-dihexadecanoyl-sn-glycerol 3-phosphate + H2O <-> H+ + Palmitate + 2-hexadecanoyl-sn-glycerol 3-phosphate | cytosol | 3.1.1.32 | - | -
diacylglycerol kinase (n-C14:0) | 1,2-Diacyl-sn-glycerol ditetradecanoyl + ATP <-> 1,2-ditetradecanoyl-sn-glycerol 3-phosphate + ADP | cytosol | 2.7.1.107 | - | -
CDP-Diacylglycerol pyrophostatase (n-C14:0) | CDP-1,2-ditetradecanoylglycerol + H2O <-> CMP + H+ + 1,2-ditetradecanoyl-sn-glycerol 3-phosphate | cytosol | 3.6.1.26 | - | -
myristoyl-UDP-glucosyltransferase (monoglucosyl) | UDP-glucose + 1,2-Diacyl-sn-glycerol ditetradecanoyl <-> Monoglucosyl-1,2 dimyristoylglycerol + UDP | cytosol | - | - | -
myristoyl-UDP-glucosyltransferase (diglucosyl) | UDP-glucose + Monoglucosyl-1,2 dimyristoylglycerol <-> UDP + Diglucosyl-1,2 dimyristoylglycerol | cytosol | - | - | -
DNA replication | dATP + 0.5 dCTP + TTP + 0.5 dGTP + 4 ATP + H2O -> DNA replication + 4 ADP + 4 Phosphate + PPi | cytosol | - | - | -
CDP-Diacylglycerol pyrophostatase (n-C16:0) | CDP-1,2-dihexadecanoylglycerol + H2O <-> CMP + H+ + 1,2-dihexadecanoyl-sn-glycerol 3-phosphate | cytosol | 3.6.1.26 | - | -
diacylglycerol kinase (n-C16:0) | 1,2-Diacyl-sn-glycerol dihexadecanoyl + ATP <-> ADP + 1,2-dihexadecanoyl-sn-glycerol 3-phosphate | cytosol | 2.7.1.107 | - | -
Sodium Pump | H2O [extracellular] + ATP [cytosol] + 2 K+ [extracellular] + 3 Na+ [extracellular] <-> ADP [cytosol] + Phosphate [cytosol] + H+ [cytosol] + 2 K+ [cytosol] + 3 Na+ [cytosol] | several | 3.6.3.9, 7.2.2.l | - | -
palmitoyl-UDP-glucosyltransferase (monoglucosyl) | UDP-glucose + 1,2-Diacyl-sn-glycerol dihexadecanoyl <-> UDP + Monoglucosyl-1,2 dipalmitoylglycerol | cytosol | - | - | -
palmitoyl-UDP-glucosyltransferase (diglucosyl) | Monoglucosyl-1,2 dipalmitoylglycerol + UDP-glucose <-> Diglucosyl-1,2 dipalmitoylglycerol + UDP | cytosol | - | - | -
Nitrite:(acceptor) oxidoreductase | Nitrite + 2 Cytochrome c3+ + H2O <-> 2 Cytochrome c2+ + Nitrate + 3 H+ | cytosol | 1.7.99.4 | ica:Intca_0385 or ica:Intca_0383 or mtuc:J113_12080 or muz:H4N58_07380 or cwo:Cwoe_1488 | -
Cytochrome C Oxidase | O2 + 4 H+ + 4 Cytochrome c2+ <-> 2 H2O + 4 Cytochrome c3+ | cytosol | 1.7.2.1, 1.9.3.1 | lmoi:VV02_16995 or hut:Huta_2489 or ica:Intca_1988 or ica:Intca_1982 or cqf:GBG65_17490 or tbh:Tbon_08020 or hmc:HYPMC_3618 or ica:Intca_1989 | -
biotin carboxylase | H2CO3 + Holo-[carboxylase] + ATP <-> Carboxybiotin-carboxyl-carrier protein + ADP + Phosphate + H+ | cytosol | 6.3.4.14 | ica:Intca_1228 or mich:FJK98_00255 or kyr:CVV65_02990 or cpel:CPEL_1404 | -
Acetyl-Coa Carboxylase (Biotin-Dependent) | Acetyl-CoA + Carboxybiotin-carboxyl-carrier protein <-> Malonyl-CoA + Holo-[carboxylase] | cytosol | 6.4.1.2 | lfr:LC40_0226 | -
b-ketoacyl synthetase (n-C14:0) | 12 NADPH + Acetyl-CoA + 17 H+ + 6 Malonyl-CoA -> 5 H2O + 12 NADP + 7 CoA + 6 CO2 + Myristic acid | cytosol | - | - | -
B-Ketoacyl Synthetase (Palmitate, N-C16:0) | 14 NADPH + Acetyl-CoA + 20 H+ + 7 Malonyl-CoA -> 6 H2O + 14 NADP + 8 CoA + 7 CO2 + Palmitate | cytosol | - | - | -
cardiolipin hydrolase (periplasm, n-C18:0) | cardiolipin tetraoctadecanoyl + H2O <-> Phosphatidylglycerol dioctadecanoyl + 1,2-dioctadecanoyl-sn-glycerol 3-phosphate | cytosol | - | - | -
cardiolipin synthase (periplasmic, n-C18:0) | 2 Phosphatidylglycerol dioctadecanoyl <-> Glycerol + cardiolipin tetraoctadecanoyl | cytosol | - | - | -